iGC535_Chlorobenzene (cristalzucsd/Nitrosomonaseuropaea): Exchange and demand reactions
Organism: an organism or community that the file does not name
109 reactions.

Boundary reactions, extracellular space, both ways: Bicarbonate; O2; Calcium; Chloride; Co2+; Copper; Fe2+; H+; H2O; Potassium; Magnesium; Manganese; Molybdate; Sodium; Ammonium; Phosphate; Sulfate; Zinc.

Boundary reactions, extracellular space, leaves the system: Acetate; D-Alanine; D-Alanyl-D-alanine; Allantoin; L-Arabinose; L-Arginine; L-Asparagine; L-Aspartate; R R 2 3 Butanediol; Biotin; Butanol; Butyrate (n-C4:0); L-Citrulline; Carbon monoxide; CO2; Cytosine; L-Cysteine; Ethanol; Folate; Formate; D-Fructose; D-Galactose; D-Galactonate; D-Galacturonate; D-Glucose; D-Gluconate; D-Glucuronate; L-Glutamine; L-Glutamate; Glycine; Glycine betaine; Glycerol; Hydrogen; L-Histidine; L-Isoleucine; D-Lactate; L-Lactate; L-Leucine; L-Lysine; Maltose; Maltohexaose; Maltotriose; D-Mannose; L-Methionine; Two linked disacharide tetrapeptide and tripeptide murein units (uncrosslinked, middle of chain); Two linked disacharide tetrapeptide murein units (uncrosslinked, middle of chain); Two disacharide linked murein units, tetrapeptide corsslinked tetrapeptide (A2pm->D-ala) (middle of chain); Three disacharide linked murein units (tetrapeptide crosslinked tetrapeptide (A2pm->D-ala) & tetrapeptide corsslinked tetrapeptide (A2pm->D-ala)) (middle of chain); Two linked disacharide pentapeptide and tripeptide murein units (uncrosslinked, middle of chain); Two linked disacharide pentapeptide and tetrapeptide murein units (uncrosslinked, middle of chain); Two linked disacharide pentapeptide murein units (uncrosslinked, middle of chain); Three linked disacharide pentapeptide murein units (uncrosslinked, middle of chain); Two disacharide linked murein units, pentapeptide corsslinked tripeptide (A2pm->A2pm) (middle of chain); Two disacharide linked murein units, pentapeptide crosslinked tetrapeptide (A2pm->D-ala) (middle of chain); Three disacharide linked murein units (pentapeptide crosslinked tetrapeptide (A2pm->D-ala) tetrapeptide corsslinked tetrapeptide (A2pm->D-ala)) (middle of chain); Nitrite; Nitrate; L-Proline; Putrescine; Pyridoxine; Pyruvate; D-Ribose; Riboflavin; L-Rhamnose; D-Serine; L-Serine; Spermidine; Taurine; Thiamin; L-Tryptophan; Undecaprenyl-diphospho-N-acetylmuramoyl-(N-acetylglucosamine)-L-ala-D-glu-meso-2,6-diaminopimeloyl-D-ala-D-ala; Undecaprenyl diphosphate; Undecaprenyl phosphate; Uracil; L-Valine; Xanthine; D-Xylose; Methanol; Methane; Benzene; Phenol; Hydroquinone; Toluene; Benzaldehyde; 4-Chlorophenol; Naphthalene; 2-Naphtol; 1-Naphtol; Nitric oxide; Nitrous oxide.

Boundary reactions, extracellular space, enters the system: Chlorobenzene.